Riboflavin metabolism in Lactobacillus sp. HMSC068B07
Subsystem of Lactobacillus sp. HMSC068B07 (Tjmoutinho/Lactobacillus), a genome-scale metabolic model of Lactobacillus sp. HMSC068B07. It holds 3 reactions and 2 genes.
The model file names no subsystems; reactions are grouped by the subsystem or pathway that their identifiers have in BiGG, VMH, KEGG or MetaCyc, so a group may be only a fragment of its pathway.

1. ATP:riboflavin 5'-phosphotransferase (rxn00392_c), EC 2.7.1.26
   ATP + Riboflavin <-> ADP + FMN + H+  (cytosol)
   Genes: 1715120_._3_._peg_._2449 and 1715120_._3_._peg_._2449

2. ATP:FMN adenylyltransferase (rxn00122_c), EC 2.7.7.2
   ATP + FMN -> PPi + FAD  (cytosol)
   Genes: 1715120_._3_._peg_._2449 and 1715120_._3_._peg_._2449

3. 2,5-Diamino-6-hydroxy-4-(5-phosphoribosylamino)-pyrimidine 2-aminohydrolase (rxn02475_c), EC 3.5.4.26
   H2O + H+ + 2,5-Diamino-6-(5'-phosphoribosylamino)-4-pyrimidineone -> NH3 + 5-Amino-6--5-phosphoribosylaminouracil  (cytosol)
   Genes: 1715120_._3_._peg_._1648

Genes: 1715120_._3_._peg_._2449, 1715120_._3_._peg_._1648